SRR9205560.asm1 (Gibbons-Lab/2021_microbiome_course_data): Heavy Metal Tolerance
Organism: an organism or community that the file does not name
4 reactions and 3 genes.
The model file names no subsystems; reactions are grouped by the subsystem or pathway that their identifiers have in BiGG, VMH, KEGG or MetaCyc, so a group may be only a fragment of its pathway.

1. Cadmium  Cd2  transport out via proton antiport  cytosolexternal
   Cadmium [cytosol] + H+ [periplasm] => Cadmium [extracellular space] + H+ [cytosol]
   Genes: k141_137_276 and k141_137_277 and k141_63_173

2. Cadmium  Cd2  transport out via proton antiport  periplasmexternal
   Cadmium [periplasm] + H+ [periplasm] => Cadmium [extracellular space] + H+ [cytosol]
   Genes: k141_137_276 and k141_137_277 and k141_63_173

3. Zinc  Zn2  transport out via proton antiport  cytosolexternal
   H+ [periplasm] + Zinc [cytosol] => H+ [cytosol] + Zinc [extracellular space]
   Genes: k141_137_276 and k141_137_277 and k141_63_173

4. Zinc  Zn2  transport out via proton antiport  periplasmexternal
   H+ [periplasm] + Zinc [periplasm] => H+ [cytosol] + Zinc [extracellular space]
   Genes: k141_137_276 and k141_137_277 and k141_63_173

Genes: k141_137_276, k141_137_277, k141_63_173